Legionella pneumophila subsp. pneumophila str. Philadelphia 1 SEED model (ModelSEED/ProjectNotebooks): Exchange and demand reactions
Organism: Legionella pneumophila subsp. pneumophila str. Philadelphia 1
64 reactions.

Boundary reactions, extracellular, both ways: L-Methionine S-oxide; Urea; Thiamin; Na+; met-L-ala-L; L-Isoleucine; Ca2+; H2O; ala-L-glu-L; chromate; gly-asp-L; Gly-Cys; Fumarate; Myristic acid; gly-pro-L; L-Methionine; Sulfate; Succinate; L-Glutamate; Gly-Phe; L-Valine; Gly-Tyr; Phosphate; L-Lysine; D-Methionine; Fe2+; Ni2+; Mn2+; Gly-Met; Mg; ala-L-Thr-L; ocdca; L-Serine; H+; Zn2+; Gly-Leu; Co2+; Gly-Gln; L-Proline; Ala-Leu; O2; Palmitate; Cu2+; Cd2+; CO2; Hg2+; L-alanylglycine; K+; L-methionine R-oxide; Ala-His; Glycerol-3-phosphate; Spermidine; ala-L-asp-L; Cl-; gly-glu-L; L-Malate; gly-asn-L; fe3; Putrescine; L-Glutamine; Cys-Gly; Pb; Ala-Gln.
Boundary reactions, cytosol, both ways: Biomass.